Drug metabolism in Homo sapiens (part 4 of 4)
Subsystem of blankName (QuantitativeBiology/ai-hackathon-humangem), a genome-scale metabolic model of Homo sapiens. It holds 572 reactions and 55 genes.

427. release of 3-hydroxy-lovastatin acid form into bile
   ATP [cytosol] + H2O [cytosol] + 3''-hydroxy-lovastatin acid form [cytosol] → ADP [cytosol] + H+ [cytosol] + Pi [cytosol] + 3''-hydroxy-lovastatin acid form [extracellular]
   Evidence: PMID 1929403

428. oxidation of acetaminophen to 3-OH-acetaminophen in hepatocytes, EC 1.14.13.-
   H+ + NADPH + O2 + acetaminophen/paracetamol → H2O + NADP+ + 3-hydroxy-acetaminophen  (endoplasmic reticulum)
   Genes: CYP2E1 or CYP2A6
   Evidence: PMID 27147854, 11095574

429. excretion of 4-beta-OH-gliclazide into bile
   ATP [cytosol] + H2O [cytosol] + 4-beta-OH-gliclazide [cytosol] → ADP [cytosol] + H+ [cytosol] + Pi [cytosol] + 4-beta-OH-gliclazide [extracellular]
   Evidence: PMID 1794262

430. excretion of 4-beta-OH-gliclazide into hepatic vein
   4-beta-OH-gliclazide [cytosol] ⇌ 4-beta-OH-gliclazide [extracellular]
   Evidence: PMID 8825191

431. oxidation of gliclazide to 4-beta-OH-gliclazide in hepatocytes
   H+ + NADPH + O2 + Gliclazide → H2O + NADP+ + 4-beta-OH-gliclazide  (endoplasmic reticulum)
   Evidence: PMID 18204476, 1794262, 17517049, 8825191, 3984386

432. 4BHGLZitr
   4-beta-OH-gliclazide [endoplasmic reticulum] ⇌ 4-beta-OH-gliclazide [cytosol]

433. efflux of 4-OH-midazolam-glucuronide into hepatic vein
   4-OH-midazolam-glucuronide [cytosol] ⇌ 4-OH-midazolam-glucuronide [extracellular]
   Evidence: PMID 18256203, 7199324

434. glucuronidation of 4-OH-midazolam in enterocytes
   UDP-glucuronate + 4-OH-midazolam → H+ + UDP + 4-OH-midazolam-glucuronide  (endoplasmic reticulum)
   Genes: UGT2B4 or UGT2B7 or UGT1A4
   Evidence: PMID 8689807, 3196361, 8185679, 18256203, 17998299

435. 4HMDGLUCitr
   4-OH-midazolam-glucuronide [endoplasmic reticulum] ⇌ 4-OH-midazolam-glucuronide [cytosol]

436. oxidation of midazolam to 4-OH-midazolam in hepatocytes, EC 1.14.13.-, 1.14.14.1
   H+ + NADPH + O2 + Midazolam → H2O + NADP+ + 4-OH-midazolam  (endoplasmic reticulum)
   Genes: CYP3A5 or CYP3A4
   Evidence: PMID 8689807, 3196361, 8185679, 18256203, 17635335

437. 4OHMDZitr
   4-OH-midazolam [endoplasmic reticulum] ⇌ 4-OH-midazolam [cytosol]

438. efflux of 4-OH-midazolam into hepatic vein
   4-OH-midazolam [cytosol] ⇌ 4-OH-midazolam [extracellular]
   Evidence: PMID 18256203, 7199324

439. excretion of 6-alpha-OH-gliclazide into bile
   ATP [cytosol] + H2O [cytosol] + 6-alpha-OH-gliclazide [cytosol] → ADP [cytosol] + H+ [cytosol] + Pi [cytosol] + 6-alpha-OH-gliclazide [extracellular]
   Evidence: PMID 1794262

440. excretion of 6-alpha-OH-gliclazide into hepatic vein
   6-alpha-OH-gliclazide [cytosol] ⇌ 6-alpha-OH-gliclazide [extracellular]
   Evidence: PMID 8825191

441. oxidation of gliclazide to 6-alpha-OH-gliclazide in hepatocytes
   H+ + NADPH + O2 + Gliclazide → H2O + NADP+ + 6-alpha-OH-gliclazide  (endoplasmic reticulum)
   Evidence: PMID 18204476, 1794262, 17517049, 8825191, 3984386

442. 6AHGLZitr
   6-alpha-OH-gliclazide [endoplasmic reticulum] ⇌ 6-alpha-OH-gliclazide [cytosol]

443. excretion of 6-beta-OH-gliclazide into bile
   ATP [cytosol] + H2O [cytosol] + 6-beta-OH-gliclazide [cytosol] → ADP [cytosol] + H+ [cytosol] + Pi [cytosol] + 6-beta-OH-gliclazide [extracellular]
   Evidence: PMID 1794262

444. excretion of 6-beta-OH-gliclazide into hepatic vein
   6-beta-OH-gliclazide [cytosol] ⇌ 6-beta-OH-gliclazide [extracellular]
   Evidence: PMID 8825191

445. excretion of 6-beta-OH-gliclazide-glucuronide into bile
   ATP [cytosol] + H2O [cytosol] + 6-beta-OH-gliclazide-glucuronide [cytosol] → ADP [cytosol] + H+ [cytosol] + Pi [cytosol] + 6-beta-OH-gliclazide-glucuronide [extracellular]
   Evidence: PMID 1794262

446. excretion of 6-beta-OH-gliclazide-glucuronide into hepatic vein
   6-beta-OH-gliclazide-glucuronide [cytosol] ⇌ 6-beta-OH-gliclazide-glucuronide [extracellular]
   Evidence: PMID 8825191

447. glucuronidation of 6-beta-OH-gliclazide-glucuronide in hepatocytes
   UDP-glucuronate + 6-beta-OH-gliclazide → H+ + UDP + 6-beta-OH-gliclazide-glucuronide  (endoplasmic reticulum)
   Evidence: PMID 3984386

448. 6BHGLZGLCitr
   6-beta-OH-gliclazide-glucuronide [endoplasmic reticulum] ⇌ 6-beta-OH-gliclazide-glucuronide [cytosol]

449. oxidation of gliclazide to 6-beta-OH-gliclazide in hepatocytes, EC 1.14.13.-, 1.14.14.1
   H+ + NADPH + O2 + Gliclazide → H2O + NADP+ + 6-beta-OH-gliclazide  (endoplasmic reticulum)
   Genes: CYP2D6 or CYP2C9 or CYP2C8 or CYP2C19
   Evidence: PMID 18204476, 1794262, 17517049, 8825191, 3984386

450. 6BHGLZitr
   6-beta-OH-gliclazide [endoplasmic reticulum] ⇌ 6-beta-OH-gliclazide [cytosol]

451. excretion of 7-alpha-OH-gliclazide into bile
   ATP [cytosol] + H2O [cytosol] + 7-alpha-OH-gliclazide [cytosol] → ADP [cytosol] + H+ [cytosol] + Pi [cytosol] + 7-alpha-OH-gliclazide [extracellular]
   Evidence: PMID 1794262

452. excretion of 7-alpha-OH-gliclazide into hepatic vein
   7-alpha-OH-gliclazide [cytosol] ⇌ 7-alpha-OH-gliclazide [extracellular]
   Evidence: PMID 8825191

453. oxidation of gliclazide to 7-alpha-OH-gliclazide in hepatocytes
   H+ + NADPH + O2 + Gliclazide → H2O + NADP+ + 7-alpha-OH-gliclazide  (endoplasmic reticulum)
   Evidence: PMID 18204476, 1794262, 17517049, 8825191, 3984386

454. 7AHGLZitr
   7-alpha-OH-gliclazide [endoplasmic reticulum] ⇌ 7-alpha-OH-gliclazide [cytosol]

455. excretion of 7-beta-OH-gliclazide into bile
   ATP [cytosol] + H2O [cytosol] + 7-beta-OH-gliclazide [cytosol] → ADP [cytosol] + H+ [cytosol] + Pi [cytosol] + 7-beta-OH-gliclazide [extracellular]
   Evidence: PMID 1794262

456. excretion of 7-beta-OH-gliclazide into hepatic vein
   7-beta-OH-gliclazide [cytosol] ⇌ 7-beta-OH-gliclazide [extracellular]
   Evidence: PMID 8825191

457. excretion of 7-beta-OH-gliclazide-glucuronide into bile
   ATP [cytosol] + H2O [cytosol] + 7-beta-OH-gliclazide-glucuronide [cytosol] → ADP [cytosol] + H+ [cytosol] + Pi [cytosol] + 7-beta-OH-gliclazide-glucuronide [extracellular]
   Evidence: PMID 1794262

458. excretion of 7-beta-OH-gliclazide-glucuronide into hepatic vein
   7-beta-OH-gliclazide-glucuronide [cytosol] ⇌ 7-beta-OH-gliclazide-glucuronide [extracellular]
   Evidence: PMID 8825191

459. glucuronidation of 7-beta-OH-gliclazide-glucuronide in hepatocytes
   UDP-glucuronate + 7-beta-OH-gliclazide → H+ + UDP + 7-beta-OH-gliclazide-glucuronide  (endoplasmic reticulum)
   Evidence: PMID 3984386

460. 7BHGLZGLCitr
   7-beta-OH-gliclazide-glucuronide [endoplasmic reticulum] ⇌ 7-beta-OH-gliclazide-glucuronide [cytosol]

461. oxidation of gliclazide to 7-beta-OH-gliclazide in hepatocytes, EC 1.14.13.-, 1.14.14.1
   H+ + NADPH + O2 + Gliclazide → H2O + NADP+ + 7-beta-OH-gliclazide  (endoplasmic reticulum)
   Genes: CYP2C9 or CYP2C8 or CYP2C19
   Evidence: PMID 18204476, 1794262, 17517049, 8825191, 3984386

462. 7BHGLZitr
   7-beta-OH-gliclazide [endoplasmic reticulum] ⇌ 7-beta-OH-gliclazide [cytosol]

463. efflux of acetaminophen by P-gp from the enterocytes into lumen, EC 3.6.3.44
   ATP [cytosol] + H2O [cytosol] + acetaminophen/paracetamol [cytosol] → ADP [cytosol] + H+ [cytosol] + Pi [cytosol] + acetaminophen/paracetamol [extracellular]
   Genes: ABCB1
   Evidence: PMID 16930294, 20955690

464. uptake of acetaminophen by enterocytes
   acetaminophen/paracetamol [extracellular] ⇌ acetaminophen/paracetamol [cytosol]
   Evidence: PMID 8165189, 34689

465. ACMPitr
   acetaminophen/paracetamol [cytosol] ⇌ acetaminophen/paracetamol [endoplasmic reticulum]

466. glucuronidation of acetaminophen in hepatocytes, EC 2.4.1.17
   UDP-glucuronate + acetaminophen/paracetamol → H+ + UDP + Acetaminophen glucuronide  (endoplasmic reticulum)
   Genes: UGT1A6 or UGT1A9 or UGT1A1
   Evidence: PMID 11714888, 11215692

467. ACMPGLUitr
   Acetaminophen glucuronide [endoplasmic reticulum] ⇌ Acetaminophen glucuronide [cytosol]

468. efflux of acetaminophen-glucuronide-conjugate from enterocytes into portal blood
   ATP [cytosol] + H2O [cytosol] + Acetaminophen glucuronide [cytosol] → ADP [cytosol] + H+ [cytosol] + Pi [cytosol] + Acetaminophen glucuronide [extracellular]
   Genes: ABCC3
   Note: https://link.springer.com/chapter/10.1007/978-1-4419-0840-7_2

469. uptake of acetaminophen-glucuronide-conjugate by the hepatocytes
   ATP [cytosol] + H2O [cytosol] + Acetaminophen glucuronide [extracellular] → ADP [cytosol] + H+ [cytosol] + Pi [cytosol] + Acetaminophen glucuronide [cytosol]
   Genes: ABCC3
   Note: https://link.springer.com/chapter/10.1007/978-1-4419-0840-7_2

470. NAPQIhr
   H+ + NADPH + O2 + acetaminophen/paracetamol → 2 H2O + NADP+ + NAPQI  (endoplasmic reticulum)

471. TMACMPhr
   5 H+ + 6 NADPH + O2 + SAM + NAPQI + PAPS → 5 H2O + 6 NADP+ + SAH + thiomethyl-conjugate-acetaminophen + PAP  (endoplasmic reticulum)

472. glucuronidation of thiomethyl-acetaminophen conjugate in hepatocytes
   UDP-glucuronate + thiomethyl-conjugate-acetaminophen → H+ + UDP + glucuronide-thiomethyl-acetaminophen conjugate  (endoplasmic reticulum)
   Evidence: PMID 1026559

473. formation of thiomethyl-sulphoxide-conjugate of acetaminophen in hepatocytes
   H+ + NADPH + O2 + thiomethyl-conjugate-acetaminophen → H2O + NADP+ + thiomethyl-sulphoxide-conjugate-acetaminophen  (endoplasmic reticulum)
   Evidence: PMID 11215692

474. glucuronidation of thiomethyl-sulphoxide-conjugate of acetaminophen in hepatocytes
   UDP-glucuronate + thiomethyl-sulphoxide-conjugate-acetaminophen → H+ + UDP + thiomethyl-sulphoxide-acetaminophen-glucuronide  (endoplasmic reticulum)
   Evidence: PMID 1026559

475. THSACMPitr
   thiomethyl-sulphoxide-conjugate-acetaminophen [endoplasmic reticulum] ⇌ thiomethyl-sulphoxide-conjugate-acetaminophen [cytosol]

476. TMACMPitr
   thiomethyl-conjugate-acetaminophen [endoplasmic reticulum] ⇌ thiomethyl-conjugate-acetaminophen [cytosol]

477. uptake of acetaminophen by the hepatocytes
   ATP [cytosol] + H2O [cytosol] + acetaminophen/paracetamol [extracellular] → ADP [cytosol] + H+ [cytosol] + Pi [cytosol] + acetaminophen/paracetamol [cytosol]
   Genes: ABCC3
   Note: https://link.springer.com/chapter/10.1007/978-1-4419-0840-7_2

478. uptake of acetaminophen-glutathione-conjugate into the enterocytes
   acetaminophen-glutathione-conjugate [extracellular] ⇌ acetaminophen-glutathione-conjugate [cytosol]
   Evidence: PMID 533560

479. efflux of acetaminophen-glutathione-conjugate from enterocytes into portal blood
   ATP [cytosol] + H2O [cytosol] + acetaminophen-glutathione-conjugate [cytosol] → ADP [cytosol] + H+ [cytosol] + Pi [cytosol] + acetaminophen-glutathione-conjugate [extracellular]
   Genes: ABCC3
   Note: https://link.springer.com/chapter/10.1007/978-1-4419-0840-7_2

480. uptake of acetaminophen-glutathione-conjugate by the hepatocytes
   ATP [cytosol] + H2O [cytosol] + acetaminophen-glutathione-conjugate [extracellular] → ADP [cytosol] + H+ [cytosol] + Pi [cytosol] + acetaminophen-glutathione-conjugate [cytosol]
   Genes: ABCC3
   Note: https://link.springer.com/chapter/10.1007/978-1-4419-0840-7_2

481. ACMPGLUTitr
   acetaminophen-glutathione-conjugate [cytosol] ⇌ acetaminophen-glutathione-conjugate [endoplasmic reticulum]

482. ACMPGLUTTRsc
   acetaminophen-glutathione-conjugate → glutamate + cysteine-conjugate-acetaminophen + glycine  (endoplasmic reticulum)

483. GLYitr
   glycine [endoplasmic reticulum] ⇌ glycine [cytosol]

484. CYSACMPitr
   cysteine-conjugate-acetaminophen [endoplasmic reticulum] ⇌ cysteine-conjugate-acetaminophen [cytosol]

485. acetylation of cysteine-conjugate-acetaminophen in hepatocytes
   acetyl-CoA + cysteine-conjugate-acetaminophen → CoA + H+ + acetaminophen-mercapturate-conjugate/N-acetyl-cysteine-acetaminophen  (cytosol)
   Evidence: PMID 11215692

486. efflux of acetaminophen-mercapturate-conjugate from enterocytes into portal blood
   ATP [cytosol] + H2O [cytosol] + acetaminophen-mercapturate-conjugate/N-acetyl-cysteine-acetaminophen [cytosol] → ADP [cytosol] + H+ [cytosol] + Pi [cytosol] + acetaminophen-mercapturate-conjugate/N-acetyl-cysteine-acetaminophen [extracellular]
   Genes: ABCC3
   Note: https://link.springer.com/chapter/10.1007/978-1-4419-0840-7_2

487. uptake of acetaminophen-mercapturate-conjugate by the hepatocytes
   ATP [cytosol] + H2O [cytosol] + acetaminophen-mercapturate-conjugate/N-acetyl-cysteine-acetaminophen [extracellular] → ADP [cytosol] + H+ [cytosol] + Pi [cytosol] + acetaminophen-mercapturate-conjugate/N-acetyl-cysteine-acetaminophen [cytosol]
   Genes: ABCC3
   Note: https://link.springer.com/chapter/10.1007/978-1-4419-0840-7_2

488. efflux of cysteine-conjugate-acetaminophen into hepatic vein
   ATP [cytosol] + H2O [cytosol] + cysteine-conjugate-acetaminophen [cytosol] → ADP [cytosol] + H+ [cytosol] + Pi [cytosol] + cysteine-conjugate-acetaminophen [extracellular]
   Evidence: PMID 1026559, 11215692

489. alternative pathway for formation of AM19 from AM1 in hepatocytes, EC 1.14.13.-, 1.14.14.1
   H+ + NADPH + O2 + AM1 (cyclosporine) → H2O + NADP+ + AM19 (cyclosporine)  (endoplasmic reticulum)
   Genes: CYP3A5 or CYP3A4
   Evidence: PMID 8595701

490. AM19CSitr
   AM19 (cyclosporine) [endoplasmic reticulum] ⇌ AM19 (cyclosporine) [cytosol]

491. efflux of AM19-cyclosporine into bile
   ATP [cytosol] + H2O [cytosol] + AM19 (cyclosporine) [cytosol] → ADP [cytosol] + H+ [cytosol] + Pi [cytosol] + AM19 (cyclosporine) [extracellular]
   Evidence: PMID 8361996, 8595701, 3276417, 1788988
   Note: https://link.springer.com/chapter/10.1007/978-1-4419-0840-7_2

492. efflux of AM19-cyclosporine into hepatic vein
   AM19 (cyclosporine) [cytosol] ⇌ AM19 (cyclosporine) [extracellular]
   Evidence: PMID 8361996, 8595701, 3276417, 1788988
   Note: https://link.springer.com/chapter/10.1007/978-1-4419-0840-7_2

493. oxidation of AM9 to AM19 (cyclosporine) in hepatocytes
   H+ + NADPH + O2 + AM9 (cyclosporine) → H2O + NADP+ + AM19 (cyclosporine)  (endoplasmic reticulum)
   Evidence: PMID 8361996, 2568911, 10503812

494. demethylation of AM1A to AM1A4N in hepatocytes
   H+ + SAH + AM1A (cyclosporine) → SAM + AM1A4N (cyclosporine)  (cytosol)
   Evidence: PMID 8361996, 2568911, 10503812

495. efflux of AM1A4N-cyclosporine into bile
   ATP [cytosol] + H2O [cytosol] + AM1A4N (cyclosporine) [cytosol] → ADP [cytosol] + H+ [cytosol] + Pi [cytosol] + AM1A4N (cyclosporine) [extracellular]
   Evidence: PMID 1788988, 8361996, 8595701, 3276417
   Note: https://link.springer.com/chapter/10.1007/978-1-4419-0840-7_2

496. oxidation of AM1c to AM1Ac in hepatocytes (alternative mechanism)
   O2 + AM1c (cyclosporine) → H+ + H2O + AM1Ac (cyclosporine)  (endoplasmic reticulum)
   Evidence: PMID 8595701, 8361996

497. formation of AM1A-cyclosporine in hepatocytes
   NADPH + O2 + AM1AL (cyclosporine) → H2O + NADP+ + AM1A (cyclosporine)  (endoplasmic reticulum)
   Evidence: PMID 8361996, 2568911, 10503812

498. AM1ACSitr
   AM1A (cyclosporine) [endoplasmic reticulum] ⇌ AM1A (cyclosporine) [cytosol]

499. efflux of AM1A-cyclosporine into bile
   ATP [cytosol] + H2O [cytosol] + AM1A (cyclosporine) [cytosol] → ADP [cytosol] + H+ [cytosol] + Pi [cytosol] + AM1A (cyclosporine) [extracellular]
   Evidence: PMID 8361996, 8595701, 3276417, 1788988
   Note: https://link.springer.com/chapter/10.1007/978-1-4419-0840-7_2

500. efflux of AM1A (cyclosporine) into portal blood
   AM1A (cyclosporine) [cytosol] ⇌ AM1A (cyclosporine) [extracellular]
   Evidence: PMID 8849485, 1389941, 8361996, 8595701

501. formation of AM1AL-cyclosporine in hepatocytes
   NADP+ + AM1 (cyclosporine) → H+ + NADPH + AM1AL (cyclosporine)  (cytosol)
   Evidence: PMID 8361996, 2568911, 10503812

502. efflux of AM1AL-cyclosporine into bile
   ATP [cytosol] + H2O [cytosol] + AM1AL (cyclosporine) [cytosol] → ADP [cytosol] + H+ [cytosol] + Pi [cytosol] + AM1AL (cyclosporine) [extracellular]
   Evidence: PMID 1788988, 8361996, 8595701, 3276417
   Note: https://link.springer.com/chapter/10.1007/978-1-4419-0840-7_2

503. efflux of AM1AL (cyclosporine) into portal blood
   AM1AL (cyclosporine) [cytosol] ⇌ AM1AL (cyclosporine) [extracellular]
   Evidence: PMID 8849485, 1389941, 8361996, 8595701

504. AM1ALCSitr
   AM1AL (cyclosporine) [cytosol] ⇌ AM1AL (cyclosporine) [endoplasmic reticulum]

505. demethylation of AM1c9 to AM1c4N9 in hepatocytes (alternative mechanism)
   H+ + SAH + AM1c9 (cyclosporine) → SAM + AM1c4N9 (cyclosporine)  (cytosol)
   Evidence: PMID 8595701, 8361996

506. efflux of AM1c4N9-cyclosporine into bile
   ATP [cytosol] + H2O [cytosol] + AM1c4N9 (cyclosporine) [cytosol] → ADP [cytosol] + H+ [cytosol] + Pi [cytosol] + AM1c4N9 (cyclosporine) [extracellular]
   Evidence: PMID 1788988, 8361996, 8595701, 3276417
   Note: https://link.springer.com/chapter/10.1007/978-1-4419-0840-7_2

507. oxidation of AM1c to AM1c9 in hepatocytes (alternative mechanism)
   H+ + NADPH + O2 + AM1c (cyclosporine) → H2O + NADP+ + AM1c9 (cyclosporine)  (endoplasmic reticulum)
   Evidence: PMID 8595701, 8361996

508. AM1C9CSitr
   AM1c9 (cyclosporine) [endoplasmic reticulum] ⇌ AM1c9 (cyclosporine) [cytosol]

509. efflux of AM1c9-cyclosporine into bile
   ATP [cytosol] + H2O [cytosol] + AM1c9 (cyclosporine) [cytosol] → ADP [cytosol] + H+ [cytosol] + Pi [cytosol] + AM1c9 (cyclosporine) [extracellular]
   Evidence: PMID 8361996, 8595701, 3276417, 1788988
   Note: https://link.springer.com/chapter/10.1007/978-1-4419-0840-7_2

510. efflux of AM1c9-cyclosporine into hepatic vein
   AM1c9 (cyclosporine) [cytosol] ⇌ AM1c9 (cyclosporine) [extracellular]
   Evidence: PMID 8361996, 8595701, 3276417, 1788988
   Note: https://link.springer.com/chapter/10.1007/978-1-4419-0840-7_2

511. oxidation of cyclosporine to AM1c in hepatocytes
   H+ + NADPH + O2 + cyclosporine → H2O + NADP+ + AM1c (cyclosporine)  (endoplasmic reticulum)
   Evidence: PMID 8361996, 2568911, 10503812

512. glucuronidation of AM1c in hepatocytes
   UDP-glucuronate + AM1c (cyclosporine) → H+ + UDP + AM1c-glucuronide (cyclosporine)  (endoplasmic reticulum)
   Evidence: PMID 8361996

513. AM1CCSitr
   AM1c (cyclosporine) [endoplasmic reticulum] ⇌ AM1c (cyclosporine) [cytosol]

514. efflux of AM1c-cyclosporine into bile
   ATP [cytosol] + H2O [cytosol] + AM1c (cyclosporine) [cytosol] → ADP [cytosol] + H+ [cytosol] + Pi [cytosol] + AM1c (cyclosporine) [extracellular]
   Evidence: PMID 8361996, 8595701, 3276417, 1788988
   Note: https://link.springer.com/chapter/10.1007/978-1-4419-0840-7_2

515. efflux of AM1c-cyclosporine into hepatic vein
   AM1c (cyclosporine) [cytosol] ⇌ AM1c (cyclosporine) [extracellular]
   Evidence: PMID 8361996, 8595701, 3276417, 1788988
   Note: https://link.springer.com/chapter/10.1007/978-1-4419-0840-7_2

516. oxidation of cyclosporine to AM1 in hepatocytes, EC 1.14.13.-, 1.14.14.1
   H+ + NADPH + O2 + cyclosporine → H2O + NADP+ + AM1 (cyclosporine)  (endoplasmic reticulum)
   Genes: CYP3A5 or CYP3A4
   Evidence: PMID 8361996, 2568911, 10503812

517. AM1CSAitr
   AM1 (cyclosporine) [endoplasmic reticulum] ⇌ AM1 (cyclosporine) [cytosol]

518. efflux of AM1 (cyclosporine) into portal blood
   AM1 (cyclosporine) [cytosol] ⇌ AM1 (cyclosporine) [extracellular]
   Evidence: PMID 8849485, 1389941, 8361996, 8595701

519. efflux of AM1-cyclosporine into bile
   ATP [cytosol] + H2O [cytosol] + AM1 (cyclosporine) [cytosol] → ADP [cytosol] + H+ [cytosol] + Pi [cytosol] + AM1 (cyclosporine) [extracellular]
   Evidence: PMID 8361996, 8595701, 3276417, 1788988
   Note: https://link.springer.com/chapter/10.1007/978-1-4419-0840-7_2

520. demethylation of AM9 to AM4N9 in hepatocytes
   H+ + SAH + AM9 (cyclosporine) → SAM + AM4N9 (cyclosporine)  (cytosol)
   Evidence: PMID 8361996, 2568911, 10503812

521. efflux of AM4N9-cyclosporine into hepatic vein
   AM4N9 (cyclosporine) [cytosol] ⇌ AM4N9 (cyclosporine) [extracellular]
   Evidence: PMID 8361996, 8595701, 3276417, 1788988
   Note: https://link.springer.com/chapter/10.1007/978-1-4419-0840-7_2

522. efflux of AM4N9-cyclosporine into bile
   ATP [cytosol] + H2O [cytosol] + AM4N9 (cyclosporine) [cytosol] → ADP [cytosol] + H+ [cytosol] + Pi [cytosol] + AM4N9 (cyclosporine) [extracellular]
   Evidence: PMID 8361996, 8595701, 3276417, 1788988
   Note: https://link.springer.com/chapter/10.1007/978-1-4419-0840-7_2

523. AM4N9CSitr
   AM4N9 (cyclosporine) [endoplasmic reticulum] ⇌ AM4N9 (cyclosporine) [cytosol]

524. oxidation of AM4N to AM4N9 in hepatocytes
   H+ + NADPH + O2 + AM4N (cyclosporine) → H2O + NADP+ + AM4N9 (cyclosporine)  (endoplasmic reticulum)
   Evidence: PMID 8361996, 2568911, 10503812

525. demethylation of cyclosporine to AM4N in hepatocytes
   H+ + SAH + cyclosporine → SAM + AM4N (cyclosporine)  (cytosol)
   Evidence: PMID 8361996, 2568911, 10503812

526. efflux of AM4N-cyclosporine into bile
   ATP [cytosol] + H2O [cytosol] + AM4N (cyclosporine) [cytosol] → ADP [cytosol] + H+ [cytosol] + Pi [cytosol] + AM4N (cyclosporine) [extracellular]
   Evidence: PMID 8361996, 8595701, 3276417, 1788988
   Note: https://link.springer.com/chapter/10.1007/978-1-4419-0840-7_2

527. efflux of AM4N (cyclosporine) into portal blood
   AM4N (cyclosporine) [cytosol] ⇌ AM4N (cyclosporine) [extracellular]
   Evidence: PMID 8849485, 1389941, 8361996, 8595701

528. AM4NCSitr
   AM4N (cyclosporine) [cytosol] ⇌ AM4N (cyclosporine) [endoplasmic reticulum]

529. oxidation of cyclosporine to AM9 in hepatocytes, EC 1.14.13.-, 1.14.14.1
   H+ + NADPH + O2 + cyclosporine → H2O + NADP+ + AM9 (cyclosporine)  (endoplasmic reticulum)
   Genes: CYP3A5 or CYP3A4
   Evidence: PMID 8361996, 2568911, 10503812

530. AM9CSAitr
   AM9 (cyclosporine) [endoplasmic reticulum] ⇌ AM9 (cyclosporine) [cytosol]

531. efflux of AM9-cyclosporine into bile
   ATP [cytosol] + H2O [cytosol] + AM9 (cyclosporine) [cytosol] → ADP [cytosol] + H+ [cytosol] + Pi [cytosol] + AM9 (cyclosporine) [extracellular]
   Evidence: PMID 8361996, 8595701, 3276417, 1788988
   Note: https://link.springer.com/chapter/10.1007/978-1-4419-0840-7_2

532. efflux of AM9 (cyclosporine) into portal blood
   AM9 (cyclosporine) [cytosol] ⇌ AM9 (cyclosporine) [extracellular]
   Evidence: PMID 8849485, 1389941, 8361996, 8595701

533. excretion of carboxy-gliclazide into bile
   ATP [cytosol] + H2O [cytosol] + carboxy-gliclazide [cytosol] → ADP [cytosol] + H+ [cytosol] + Pi [cytosol] + carboxy-gliclazide [extracellular]
   Evidence: PMID 1794262

534. excretion of carboxy-gliclazide into hepatic vein
   carboxy-gliclazide [cytosol] ⇌ carboxy-gliclazide [extracellular]
   Evidence: PMID 8825191

535. oxidation of methyl-hydroxy-gliclazide to carboxy-gliclazide in hepatocytes
   O2 + Methyl-hydroxy-gliclazide → H+ + H2O + carboxy-gliclazide  (endoplasmic reticulum)
   Evidence: PMID 18204476, 1794262, 17517049, 8825191, 3984386

536. CRGLZitr
   carboxy-gliclazide [endoplasmic reticulum] ⇌ carboxy-gliclazide [cytosol]

537. uptake of cyclosporine by the enterocytes
   cyclosporine [extracellular] ⇌ cyclosporine [cytosol]
   Evidence: PMID 1540489

538. efflux of cyclosporine by P-gp from the enterocytes into lumen, EC 3.6.3.44
   ATP [cytosol] + H2O [cytosol] + cyclosporine [cytosol] → ADP [cytosol] + H+ [cytosol] + Pi [cytosol] + cyclosporine [extracellular]
   Genes: ABCB1
   Evidence: PMID 20103563

539. CSAitr
   cyclosporine [cytosol] ⇌ cyclosporine [endoplasmic reticulum]

540. excretion of dehydro-gliclazide into bile
   ATP [cytosol] + H2O [cytosol] + dehydro-gliclazide [cytosol] → ADP [cytosol] + H+ [cytosol] + Pi [cytosol] + dehydro-gliclazide [extracellular]
   Evidence: PMID 1794262

541. excretion of dehydro-gliclazide into hepatic vein
   dehydro-gliclazide [cytosol] ⇌ dehydro-gliclazide [extracellular]
   Evidence: PMID 8825191

542. dehydrogenation of gliclazide to dehydro-gliclazide in hepatocytes
   NADP+ + Gliclazide → H+ + NADPH + dehydro-gliclazide  (cytosol)
   Evidence: PMID 8825191

543. formation of epoxy derivative of tacrolimus in hepatocytes
   3 H+ + O2 + 3 SAH + Tacrolimus → 3 SAM + 31-O-Desmethyl,19-Hydroxy,37, 39-Epoxy-tacrolimus  (endoplasmic reticulum)
   Evidence: PMID 12190331, 7536652, 17965516, 16501005

544. excretion of gliclazide into bile
   ATP [cytosol] + H2O [cytosol] + Gliclazide [cytosol] → ADP [cytosol] + H+ [cytosol] + Pi [cytosol] + Gliclazide [extracellular]
   Evidence: PMID 1794262

545. uptake of gliclazide into enterocytes
   Gliclazide [extracellular] ⇌ Gliclazide [cytosol]
   Evidence: PMID 18844675, 1794262

546. GLZitr
   Gliclazide [cytosol] ⇌ Gliclazide [endoplasmic reticulum]

547. oxidation of gliclazide to methyl-hydroxy-gliclazide in hepatocytes, EC 1.14.13.-, 1.14.14.1
   H+ + NADPH + O2 + Gliclazide → H2O + NADP+ + Methyl-hydroxy-gliclazide  (endoplasmic reticulum)
   Genes: CYP2C18 or CYP2C9 or CYP2C19
   Evidence: PMID 18204476, 1794262, 17517049, 8825191, 3984386

548. MHGLZitr
   Methyl-hydroxy-gliclazide [endoplasmic reticulum] ⇌ Methyl-hydroxy-gliclazide [cytosol]

549. excretion of Methyl-hydroxy-gliclazide into bile
   ATP [cytosol] + H2O [cytosol] + Methyl-hydroxy-gliclazide [cytosol] → ADP [cytosol] + H+ [cytosol] + Pi [cytosol] + Methyl-hydroxy-gliclazide [extracellular]
   Evidence: PMID 1794262

550. excretion of Methyl-hydroxy-gliclazide into hepatic vein
   Methyl-hydroxy-gliclazide [cytosol] ⇌ Methyl-hydroxy-gliclazide [extracellular]
   Evidence: PMID 8825191

551. reconversion of open acid form to lactone form of lovastatin
   ATP + lovastatin-hydroxyacid form → AMP + PPi + lovastatin lactone form  (cytosol)
   Evidence: PMID 11560866, 7905377, 11950779

552. conversion of pro-durg lovastatin to active hydroxyacid form in hepatocytes, EC 3.1.1.2
   H2O + lovastatin lactone form → H+ + lovastatin-hydroxyacid form  (cytosol)
   Genes: PON3
   Evidence: PMID 9929499, 15772423, 1929403

553. efflux of lovastatin acid by P-gp from the enterocytes into lumen, EC 3.6.3.44
   ATP [cytosol] + H2O [cytosol] + lovastatin-hydroxyacid form [cytosol] → ADP [cytosol] + H+ [cytosol] + Pi [cytosol] + lovastatin-hydroxyacid form [extracellular]
   Genes: ABCB1
   Evidence: PMID 20103563

554. LVSTACIDitr
   lovastatin-hydroxyacid form [cytosol] ⇌ lovastatin-hydroxyacid form [endoplasmic reticulum]

555. hydroxylation of lovastatin-hydroxyacid form to 6-beta-hydroxy-lovastatin-acid form, EC 1.14.13.-, 1.14.14.1
   H+ + NADPH + O2 + lovastatin-hydroxyacid form → H2O + NADP+ + 6'-beta-hydroxy-lovastatin-acid form  (endoplasmic reticulum)
   Genes: CYP3A5 or CYP2C8 or CYP3A4
   Evidence: PMID 15998357

556. hydroxylation of lovastatin-hydroxyacid form to 6-beta-hydroxy-lovastatin-acid form, EC 1.14.13.-, 1.14.14.1
   H+ + NADPH + O2 + lovastatin-hydroxyacid form → 2 H2O + NADP+ + 6'-exomethylene-lovastatin-acid form  (endoplasmic reticulum)
   Genes: CYP3A5 or CYP2C8 or CYP3A4
   Evidence: PMID 15998357

557. efflux of lovastatin lactone by P-gp from the enterocytes into lumen, EC 3.6.3.44
   ATP [cytosol] + H2O [cytosol] + lovastatin lactone form [cytosol] → ADP [cytosol] + H+ [cytosol] + Pi [cytosol] + lovastatin lactone form [extracellular]
   Genes: ABCB1
   Evidence: PMID 20103563

558. uptake of lovastatin by enterocytes
   lovastatin lactone form [extracellular] ⇌ lovastatin lactone form [cytosol]
   Evidence: PMID 16714062

559. LVSTitr
   lovastatin lactone form [cytosol] ⇌ lovastatin lactone form [endoplasmic reticulum]

560. oxidation of lovastatin to 3-hydroxy-lovastatin in hepatocytes, EC 1.14.13.-, 1.14.14.1
   H+ + NADPH + O2 + lovastatin lactone form → H2O + NADP+ + 3''-hydroxy-lovastatin lactone form  (endoplasmic reticulum)
   Genes: CYP3A5 or CYP2C8 or CYP3A4
   Evidence: PMID 1929403, 15998357, 11029845

561. 3HLVSTitr
   3''-hydroxy-lovastatin lactone form [endoplasmic reticulum] ⇌ 3''-hydroxy-lovastatin lactone form [cytosol]

562. oxidation of lovastatin to 6-beta-hydroxy-lovastatin in hepatocytes, EC 1.14.13.-, 1.14.14.1
   H+ + NADPH + O2 + lovastatin lactone form → H2O + NADP+ + 6'-beta-hydroxy-lovastatin lactone form  (endoplasmic reticulum)
   Genes: CYP3A5 or CYP2C8 or CYP3A4
   Evidence: PMID 1929403, 15998357, 11029845

563. oxidation of lovastatin to 6-exomethylene-lovastatin in hepatocytes, EC 1.14.13.-, 1.14.14.1
   H+ + NADPH + O2 + lovastatin lactone form → 2 H2O + NADP+ + 6'-exomethylene-lovastatin lactone form  (endoplasmic reticulum)
   Genes: CYP3A5 or CYP2C8 or CYP3A4
   Evidence: PMID 1929403, 15998357, 11029845

564. efflux of midazolam-glucuronide into hepatic vein
   Midazolam-glucuronide [cytosol] ⇌ Midazolam-glucuronide [extracellular]
   Evidence: PMID 18256203, 7199324

565. uptake of midazolam by enterocytes
   Midazolam [extracellular] ⇌ Midazolam [cytosol]
   Evidence: PMID 17498391

566. efflux of midazolam by P-gp from the enterocytes into lumen, EC 3.6.3.44
   ATP [cytosol] + H2O [cytosol] + Midazolam [cytosol] → ADP [cytosol] + H+ [cytosol] + Pi [cytosol] + Midazolam [extracellular]
   Genes: ABCB1
   Evidence: PMID 12751631

567. MDZitr
   Midazolam [cytosol] ⇌ Midazolam [endoplasmic reticulum]

568. MDZGLChr
   UDP-glucuronate + Midazolam → UDP + Midazolam-glucuronide  (endoplasmic reticulum)

569. MDZGLCitr
   Midazolam-glucuronide [endoplasmic reticulum] ⇌ Midazolam-glucuronide [cytosol]

570. uptake of tacrolimus by enterocytes
   Tacrolimus [extracellular] ⇌ Tacrolimus [cytosol]
   Evidence: PMID 12676880

571. efflux of tacrolimus into intestinal lumen by P-gp
   ATP [cytosol] + H2O [cytosol] + Tacrolimus [cytosol] → ADP [cytosol] + H+ [cytosol] + Pi [cytosol] + Tacrolimus [extracellular]
   Genes: ABCB1
   Note: https://link.springer.com/chapter/10.1007/978-1-4419-0840-7_2

572. TACRitr
   Tacrolimus [cytosol] ⇌ Tacrolimus [endoplasmic reticulum]